The Consensus Genome-Scale Metabolic Model of Yeast (hongzhonglu/digital_cell_course): Glycerophospholipid metabolism (part 2 of 2)
Organism: Saccharomyces cerevisiae S288C
158 reactions and 21 genes.

77. cholinephosphotransferase (1-16:1, 2-18:1), ER membrane, EC 2.7.8.1, 2.7.8.2
   diglyceride (1-16:1, 2-18:1) + CDP-choline => H+ + CMP + phosphatidylcholine (1-16:1, 2-18:1)  (endoplasmic reticulum membrane)
   Genes: EPT1 or CPT1
   Evidence: PMID 22345606

78. cholinephosphotransferase (1-18:0, 2-18:1), ER membrane, EC 2.7.8.1, 2.7.8.2
   diglyceride (1-18:0, 2-18:1) + CDP-choline => H+ + CMP + phosphatidylcholine (1-18:0, 2-18:1)  (endoplasmic reticulum membrane)
   Genes: EPT1 or CPT1
   Evidence: PMID 22345606

79. cholinephosphotransferase (1-18:1, 2-18:1), ER membrane, EC 2.7.8.1, 2.7.8.2
   diglyceride (1-18:1, 2-18:1) + CDP-choline => H+ + CMP + phosphatidylcholine (1-18:1, 2-18:1)  (endoplasmic reticulum membrane)
   Genes: EPT1 or CPT1
   Evidence: PMID 22345606

80. CL (1-16:0, 2-16:1, 3-16:0, 4-16:1) phospholipase (1-position), mitochondrial membrane, EC 3.5.1.-
   H2O + cardiolipin (1-16:0, 2-16:1, 3-16:0, 4-16:1) => H+ + monolysocardiolipin (2-16:1, 3-16:0, 4-16:1) + palmitate  (mitochondrial membrane)
   Genes: CLD1
   Evidence: PMID 22345606

81. CL (1-16:0, 2-16:1, 3-16:1, 4-16:1) phospholipase (1-position), mitochondrial membrane, EC 3.5.1.-
   H2O + cardiolipin (1-16:0, 2-16:1, 3-16:1, 4-16:1) => H+ + palmitate + monolysocardiolipin (2-16:1, 3-16:1, 4-16:1)  (mitochondrial membrane)
   Genes: CLD1
   Evidence: PMID 22345606

82. CL (1-16:0, 2-16:1, 3-18:0, 4-16:1) phospholipase (1-position), mitochondrial membrane, EC 3.5.1.-
   H2O + cardiolipin (1-16:0, 2-16:1, 3-18:0, 4-16:1) => H+ + palmitate + monolysocardiolipin (2-16:1, 3-18:0, 4-16:1)  (mitochondrial membrane)
   Genes: CLD1
   Evidence: PMID 22345606

83. CL (1-16:0, 2-16:1, 3-18:1, 4-16:1) phospholipase (1-position), mitochondrial membrane, EC 3.5.1.-
   H2O + cardiolipin (1-16:0, 2-16:1, 3-18:1, 4-16:1) => H+ + palmitate + monolysocardiolipin (2-16:1, 3-18:1, 4-16:1)  (mitochondrial membrane)
   Genes: CLD1
   Evidence: PMID 22345606

84. CL (1-16:0, 2-16:1, 3-16:0, 4-18:1) phospholipase (1-position), mitochondrial membrane, EC 3.5.1.-
   H2O + cardiolipin (1-16:0, 2-16:1, 3-16:0, 4-18:1) => H+ + palmitate + monolysocardiolipin (2-16:1, 3-16:0, 4-18:1)  (mitochondrial membrane)
   Genes: CLD1
   Evidence: PMID 22345606

85. CL (1-16:0, 2-16:1, 3-16:1, 4-18:1) phospholipase (1-position), mitochondrial membrane, EC 3.5.1.-
   H2O + cardiolipin (1-16:0, 2-16:1, 3-16:1, 4-18:1) => H+ + palmitate + monolysocardiolipin (2-16:1, 3-16:1, 4-18:1)  (mitochondrial membrane)
   Genes: CLD1
   Evidence: PMID 22345606

86. CL (1-18:0, 2-16:1, 3-16:0, 4-16:1) phospholipase (1-position), mitochondrial membrane, EC 3.5.1.-
   H2O + cardiolipin (1-18:0, 2-16:1, 3-16:0, 4-16:1) => H+ + monolysocardiolipin (2-16:1, 3-16:0, 4-16:1) + stearate  (mitochondrial membrane)
   Genes: CLD1
   Evidence: PMID 22345606

87. CL (1-18:0, 2-16:1, 3-16:1, 4-16:1) phospholipase (1-position), mitochondrial membrane, EC 3.5.1.-
   H2O + cardiolipin (1-18:0, 2-16:1, 3-16:1, 4-16:1) => H+ + monolysocardiolipin (2-16:1, 3-16:1, 4-16:1) + stearate  (mitochondrial membrane)
   Genes: CLD1
   Evidence: PMID 22345606

88. CL (1-18:0, 2-16:1, 3-18:0, 4-16:1) phospholipase (1-position), mitochondrial membrane, EC 3.5.1.-
   H2O + cardiolipin (1-18:0, 2-16:1, 3-18:0, 4-16:1) => H+ + monolysocardiolipin (2-16:1, 3-18:0, 4-16:1) + stearate  (mitochondrial membrane)
   Genes: CLD1
   Evidence: PMID 22345606

89. CL (1-18:0, 2-16:1, 3-18:1, 4-16:1) phospholipase (1-position), mitochondrial membrane, EC 3.5.1.-
   H2O + cardiolipin (1-18:0, 2-16:1, 3-18:1, 4-16:1) => H+ + monolysocardiolipin (2-16:1, 3-18:1, 4-16:1) + stearate  (mitochondrial membrane)
   Genes: CLD1
   Evidence: PMID 22345606

90. CL (1-18:0, 2-16:1, 3-16:0, 4-18:1) phospholipase (1-position), mitochondrial membrane, EC 3.5.1.-
   H2O + cardiolipin (1-18:0, 2-16:1, 3-16:0, 4-18:1) => H+ + monolysocardiolipin (2-16:1, 3-16:0, 4-18:1) + stearate  (mitochondrial membrane)
   Genes: CLD1
   Evidence: PMID 22345606

91. CL (1-18:0, 2-16:1, 3-16:1, 4-18:1) phospholipase (1-position), mitochondrial membrane, EC 3.5.1.-
   H2O + cardiolipin (1-18:0, 2-16:1, 3-16:1, 4-18:1) => H+ + monolysocardiolipin (2-16:1, 3-16:1, 4-18:1) + stearate  (mitochondrial membrane)
   Genes: CLD1
   Evidence: PMID 22345606

92. CL (1-16:0, 2-18:1, 3-16:0, 4-16:1) phospholipase (1-position), mitochondrial membrane, EC 3.5.1.-
   H2O + cardiolipin (1-16:0, 2-18:1, 3-16:0, 4-16:1) => H+ + palmitate + monolysocardiolipin (2-18:1, 3-16:0, 4-16:1)  (mitochondrial membrane)
   Genes: CLD1
   Evidence: PMID 22345606

93. CL (1-16:0, 2-18:1, 3-16:1, 4-16:1) phospholipase (1-position), mitochondrial membrane, EC 3.5.1.-
   H2O + cardiolipin (1-16:0, 2-18:1, 3-16:1, 4-16:1) => H+ + palmitate + monolysocardiolipin (2-18:1, 3-16:1, 4-16:1)  (mitochondrial membrane)
   Genes: CLD1
   Evidence: PMID 22345606

94. CL (1-16:0, 2-18:1, 3-18:0, 4-16:1) phospholipase (1-position), mitochondrial membrane, EC 3.5.1.-
   H2O + cardiolipin (1-16:0, 2-18:1, 3-18:0, 4-16:1) => H+ + palmitate + monolysocardiolipin (2-18:1, 3-18:0, 4-16:1)  (mitochondrial membrane)
   Genes: CLD1
   Evidence: PMID 22345606

95. CL (1-16:0, 2-18:1, 3-18:1, 4-16:1) phospholipase (1-position), mitochondrial membrane, EC 3.5.1.-
   H2O + cardiolipin (1-16:0, 2-18:1, 3-18:1, 4-16:1) => H+ + palmitate + monolysocardiolipin (2-18:1, 3-18:1, 4-16:1)  (mitochondrial membrane)
   Genes: CLD1
   Evidence: PMID 22345606

96. CL (1-16:0, 2-18:1, 3-16:0, 4-18:1) phospholipase (1-position), mitochondrial membrane, EC 3.5.1.-
   H2O + cardiolipin (1-16:0, 2-18:1, 3-16:0, 4-18:1) => H+ + palmitate + monolysocardiolipin (2-18:1, 3-16:0, 4-18:1)  (mitochondrial membrane)
   Genes: CLD1
   Evidence: PMID 22345606

97. CL (1-16:0, 2-18:1, 3-16:1, 4-18:1) phospholipase (1-position), mitochondrial membrane, EC 3.5.1.-
   H2O + cardiolipin (1-16:0, 2-18:1, 3-16:1, 4-18:1) => H+ + palmitate + monolysocardiolipin (2-18:1, 3-16:1, 4-18:1)  (mitochondrial membrane)
   Genes: CLD1
   Evidence: PMID 22345606

98. CL (1-16:0, 2-16:1, 3-16:0, 4-16:1) phospholipase (3-position), mitochondrial membrane, EC 3.5.1.-
   H2O + cardiolipin (1-16:0, 2-16:1, 3-16:0, 4-16:1) => H+ + palmitate + monolysocardiolipin (1-16:0, 2-16:1, 4-16:1)  (mitochondrial membrane)
   Genes: CLD1
   Evidence: PMID 22345606

99. CL (1-16:0, 2-16:1, 3-18:0, 4-16:1) phospholipase (3-position), mitochondrial membrane, EC 3.5.1.-
   H2O + cardiolipin (1-16:0, 2-16:1, 3-18:0, 4-16:1) => H+ + stearate + monolysocardiolipin (1-16:0, 2-16:1, 4-16:1)  (mitochondrial membrane)
   Genes: CLD1
   Evidence: PMID 22345606

100. CL (1-16:0, 2-16:1, 3-16:0, 4-18:1) phospholipase (3-position), mitochondrial membrane, EC 3.5.1.-
   H2O + cardiolipin (1-16:0, 2-16:1, 3-16:0, 4-18:1) => H+ + palmitate + monolysocardiolipin (1-16:0, 2-16:1, 4-18:1)  (mitochondrial membrane)
   Genes: CLD1
   Evidence: PMID 22345606

101. CL (1-16:1, 2-16:1, 3-16:0, 4-16:1) phospholipase (3-position), mitochondrial membrane, EC 3.5.1.-
   H2O + cardiolipin (1-16:1, 2-16:1, 3-16:0, 4-16:1) => H+ + palmitate + monolysocardiolipin (1-16:1, 2-16:1, 4-16:1)  (mitochondrial membrane)
   Genes: CLD1
   Evidence: PMID 22345606

102. CL (1-16:1, 2-16:1, 3-18:0, 4-16:1) phospholipase (3-position), mitochondrial membrane, EC 3.5.1.-
   H2O + cardiolipin (1-16:1, 2-16:1, 3-18:0, 4-16:1) => H+ + stearate + monolysocardiolipin (1-16:1, 2-16:1, 4-16:1)  (mitochondrial membrane)
   Genes: CLD1
   Evidence: PMID 22345606

103. CL (1-16:1, 2-16:1, 3-16:0, 4-18:1) phospholipase (3-position), mitochondrial membrane, EC 3.5.1.-
   H2O + cardiolipin (1-16:1, 2-16:1, 3-16:0, 4-18:1) => H+ + palmitate + monolysocardiolipin (1-16:1, 2-16:1, 4-18:1)  (mitochondrial membrane)
   Genes: CLD1
   Evidence: PMID 22345606

104. CL (1-18:0, 2-16:1, 3-16:0, 4-16:1) phospholipase (3-position), mitochondrial membrane, EC 3.5.1.-
   H2O + cardiolipin (1-18:0, 2-16:1, 3-16:0, 4-16:1) => H+ + palmitate + monolysocardiolipin (1-18:0, 2-16:1, 4-16:1)  (mitochondrial membrane)
   Genes: CLD1
   Evidence: PMID 22345606

105. CL (1-18:0, 2-16:1, 3-18:0, 4-16:1) phospholipase (3-position), mitochondrial membrane, EC 3.5.1.-
   H2O + cardiolipin (1-18:0, 2-16:1, 3-18:0, 4-16:1) => H+ + stearate + monolysocardiolipin (1-18:0, 2-16:1, 4-16:1)  (mitochondrial membrane)
   Genes: CLD1
   Evidence: PMID 22345606

106. CL (1-18:0, 2-16:1, 3-16:0, 4-18:1) phospholipase (3-position), mitochondrial membrane, EC 3.5.1.-
   H2O + cardiolipin (1-18:0, 2-16:1, 3-16:0, 4-18:1) => H+ + palmitate + monolysocardiolipin (1-18:0, 2-16:1, 4-18:1)  (mitochondrial membrane)
   Genes: CLD1
   Evidence: PMID 22345606

107. CL (1-18:1, 2-16:1, 3-16:0, 4-16:1) phospholipase (3-position), mitochondrial membrane, EC 3.5.1.-
   H2O + cardiolipin (1-18:1, 2-16:1, 3-16:0, 4-16:1) => H+ + palmitate + monolysocardiolipin (1-18:1, 2-16:1, 4-16:1)  (mitochondrial membrane)
   Genes: CLD1
   Evidence: PMID 22345606

108. CL (1-18:1, 2-16:1, 3-18:0, 4-16:1) phospholipase (3-position), mitochondrial membrane, EC 3.5.1.-
   H2O + cardiolipin (1-18:1, 2-16:1, 3-18:0, 4-16:1) => H+ + stearate + monolysocardiolipin (1-18:1, 2-16:1, 4-16:1)  (mitochondrial membrane)
   Genes: CLD1
   Evidence: PMID 22345606

109. CL (1-18:1, 2-16:1, 3-16:0, 4-18:1) phospholipase (3-position), mitochondrial membrane, EC 3.5.1.-
   H2O + cardiolipin (1-18:1, 2-16:1, 3-16:0, 4-18:1) => H+ + palmitate + monolysocardiolipin (1-18:1, 2-16:1, 4-18:1)  (mitochondrial membrane)
   Genes: CLD1
   Evidence: PMID 22345606

110. CL (1-16:0, 2-18:1, 3-16:0, 4-16:1) phospholipase (3-position), mitochondrial membrane, EC 3.5.1.-
   H2O + cardiolipin (1-16:0, 2-18:1, 3-16:0, 4-16:1) => H+ + palmitate + monolysocardiolipin (1-16:0, 2-18:1, 4-16:1)  (mitochondrial membrane)
   Genes: CLD1
   Evidence: PMID 22345606

111. CL (1-16:0, 2-18:1, 3-18:0, 4-16:1) phospholipase (3-position), mitochondrial membrane, EC 3.5.1.-
   H2O + cardiolipin (1-16:0, 2-18:1, 3-18:0, 4-16:1) => H+ + stearate + monolysocardiolipin (1-16:0, 2-18:1, 4-16:1)  (mitochondrial membrane)
   Genes: CLD1
   Evidence: PMID 22345606

112. CL (1-16:0, 2-18:1, 3-16:0, 4-18:1) phospholipase (3-position), mitochondrial membrane, EC 3.5.1.-
   H2O + cardiolipin (1-16:0, 2-18:1, 3-16:0, 4-18:1) => H+ + palmitate + monolysocardiolipin (1-16:0, 2-18:1, 4-18:1)  (mitochondrial membrane)
   Genes: CLD1
   Evidence: PMID 22345606

113. CL (1-16:1, 2-18:1, 3-16:0, 4-16:1) phospholipase (3-position), mitochondrial membrane, EC 3.5.1.-
   H2O + cardiolipin (1-16:1, 2-18:1, 3-16:0, 4-16:1) => H+ + palmitate + monolysocardiolipin (1-16:1, 2-18:1, 4-16:1)  (mitochondrial membrane)
   Genes: CLD1
   Evidence: PMID 22345606

114. CL (1-16:1, 2-18:1, 3-18:0, 4-16:1) phospholipase (3-position), mitochondrial membrane, EC 3.5.1.-
   H2O + cardiolipin (1-16:1, 2-18:1, 3-18:0, 4-16:1) => H+ + stearate + monolysocardiolipin (1-16:1, 2-18:1, 4-16:1)  (mitochondrial membrane)
   Genes: CLD1
   Evidence: PMID 22345606

115. CL (1-16:1, 2-18:1, 3-16:0, 4-18:1) phospholipase (3-position), mitochondrial membrane, EC 3.5.1.-
   H2O + cardiolipin (1-16:1, 2-18:1, 3-16:0, 4-18:1) => H+ + palmitate + monolysocardiolipin (1-16:1, 2-18:1, 4-18:1)  (mitochondrial membrane)
   Genes: CLD1
   Evidence: PMID 22345606

116. lysoPC acyltransferase (1-16:0, 2-16:1), mitochondrial membrane
   1-acylglycerophosphocholine (16:0) + palmitoleoyl-CoA(4-) => phosphatidylcholine (1-16:0, 2-16:1) + CoA  (mitochondrial membrane)

117. lysoPC acyltransferase (1-16:0, 2-18:1), mitochondrial membrane
   1-acylglycerophosphocholine (16:0) + oleoyl-CoA => phosphatidylcholine (1-16:0, 2-18:1) + CoA  (mitochondrial membrane)

118. lysoPC acyltransferase (1-16:1, 2-16:1), mitochondrial membrane
   1-acylglycerophosphocholine (16:1) + palmitoleoyl-CoA(4-) => phosphatidylcholine (1-16:1, 2-16:1) + CoA  (mitochondrial membrane)

119. lysoPC acyltransferase (1-16:1, 2-18:1), mitochondrial membrane
   1-acylglycerophosphocholine (16:1) + oleoyl-CoA => phosphatidylcholine (1-16:1, 2-18:1) + CoA  (mitochondrial membrane)

120. lysoPC acyltransferase (1-18:0, 2-16:1), mitochondrial membrane
   1-acylglycerophosphocholine (18:0) + palmitoleoyl-CoA(4-) => phosphatidylcholine (1-18:0, 2-16:1) + CoA  (mitochondrial membrane)

121. lysoPC acyltransferase (1-18:0, 2-18:1), mitochondrial membrane
   1-acylglycerophosphocholine (18:0) + oleoyl-CoA => phosphatidylcholine (1-18:0, 2-18:1) + CoA  (mitochondrial membrane)

122. lysoPC acyltransferase (1-18:1, 2-16:1), mitochondrial membrane
   1-acylglycerophosphocholine (18:1) + palmitoleoyl-CoA(4-) => phosphatidylcholine (1-18:1, 2-16:1) + CoA  (mitochondrial membrane)

123. lysoPC acyltransferase (1-18:1, 2-18:1), mitochondrial membrane
   1-acylglycerophosphocholine (18:1) + oleoyl-CoA => phosphatidylcholine (1-18:1, 2-18:1) + CoA  (mitochondrial membrane)

124. PC phospholipase B (1-16:0, 2-16:1), cell envelope, EC 3.1.1.5
   phosphatidylcholine (1-16:0, 2-16:1) + H2O => H+ + 1-acylglycerophosphocholine (16:0) + palmitoleate  (cell envelope)
   Genes: PLB1
   Evidence: PMID 22345606

125. LPC phospholipase B (16:0), cell envelope, EC 3.1.1.5
   H2O + 1-acylglycerophosphocholine (16:0) => H+ + sn-glycero-3-phosphocholine + palmitate  (cell envelope)
   Genes: PLB1
   Evidence: PMID 22345606

126. PC phospholipase B (1-16:1, 2-16:1), cell envelope, EC 3.1.1.5
   H2O + phosphatidylcholine (1-16:1, 2-16:1) => H+ + palmitoleate + 1-acylglycerophosphocholine (16:1)  (cell envelope)
   Genes: PLB1
   Evidence: PMID 22345606

127. LPC phospholipase B (16:1), cell envelope, EC 3.1.1.5
   H2O + 1-acylglycerophosphocholine (16:1) => H+ + sn-glycero-3-phosphocholine + palmitoleate  (cell envelope)
   Genes: PLB1
   Evidence: PMID 22345606

128. PC phospholipase B (1-18:0, 2-16:1), cell envelope, EC 3.1.1.5
   H2O + phosphatidylcholine (1-18:0, 2-16:1) => H+ + palmitoleate + 1-acylglycerophosphocholine (18:0)  (cell envelope)
   Genes: PLB1
   Evidence: PMID 22345606

129. LPC phospholipase B (18:0), cell envelope, EC 3.1.1.5
   H2O + 1-acylglycerophosphocholine (18:0) => H+ + sn-glycero-3-phosphocholine + stearate  (cell envelope)
   Genes: PLB1
   Evidence: PMID 22345606

130. PC phospholipase B (1-18:1, 2-16:1), cell envelope, EC 3.1.1.5
   H2O + phosphatidylcholine (1-18:1, 2-16:1) => H+ + palmitoleate + 1-acylglycerophosphocholine (18:1)  (cell envelope)
   Genes: PLB1
   Evidence: PMID 22345606

131. LPC phospholipase B (18:1), cell envelope, EC 3.1.1.5
   H2O + 1-acylglycerophosphocholine (18:1) => H+ + sn-glycero-3-phosphocholine + oleate  (cell envelope)
   Genes: PLB1
   Evidence: PMID 22345606

132. PC phospholipase B (1-16:0, 2-18:1), cell envelope, EC 3.1.1.5
   H2O + phosphatidylcholine (1-16:0, 2-18:1) => H+ + 1-acylglycerophosphocholine (16:0) + oleate  (cell envelope)
   Genes: PLB1
   Evidence: PMID 22345606

133. PC phospholipase B (1-16:1, 2-18:1), cell envelope, EC 3.1.1.5
   H2O + phosphatidylcholine (1-16:1, 2-18:1) => H+ + 1-acylglycerophosphocholine (16:1) + oleate  (cell envelope)
   Genes: PLB1
   Evidence: PMID 22345606

134. PC phospholipase B (1-18:0, 2-18:1), cell envelope, EC 3.1.1.5
   H2O + phosphatidylcholine (1-18:0, 2-18:1) => H+ + 1-acylglycerophosphocholine (18:0) + oleate  (cell envelope)
   Genes: PLB1
   Evidence: PMID 22345606

135. PC phospholipase B (1-18:1, 2-18:1), cell envelope, EC 3.1.1.5
   H2O + phosphatidylcholine (1-18:1, 2-18:1) => H+ + 1-acylglycerophosphocholine (18:1) + oleate  (cell envelope)
   Genes: PLB1
   Evidence: PMID 22345606

136. PE phospholipase B (1-16:0, 2-16:1), cell envelope, EC 3.1.1.5
   H2O + phosphatidylethanolamine (1-16:0, 2-16:1) => H+ + palmitoleate + 1-acylglycerophosphoethanolamine (16:0)  (cell envelope)
   Genes: PLB2 or PLB1
   Evidence: PMID 22345606

137. LPE phospholipase B (16:0), cell envelope, EC 3.1.1.5
   H2O + 1-acylglycerophosphoethanolamine (16:0) => H+ + palmitate + sn-glycero-3-phosphoethanolamine  (cell envelope)
   Genes: PLB2 or PLB1
   Evidence: PMID 22345606

138. PE phospholipase B (1-16:1, 2-16:1), cell envelope, EC 3.1.1.5
   H2O + phosphatidylethanolamine (1-16:1, 2-16:1) => H+ + palmitoleate + 1-acylglycerophosphoethanolamine (16:1)  (cell envelope)
   Genes: PLB2 or PLB1
   Evidence: PMID 22345606

139. LPE phospholipase B (16:1), cell envelope, EC 3.1.1.5
   H2O + 1-acylglycerophosphoethanolamine (16:1) => H+ + palmitoleate + sn-glycero-3-phosphoethanolamine  (cell envelope)
   Genes: PLB2 or PLB1
   Evidence: PMID 22345606

140. PE phospholipase B (1-18:0, 2-16:1), cell envelope, EC 3.1.1.5
   H2O + phosphatidylethanolamine (1-18:0, 2-16:1) => H+ + palmitoleate + 1-acylglycerophosphoethanolamine (18:0)  (cell envelope)
   Genes: PLB2 or PLB1
   Evidence: PMID 22345606

141. LPE phospholipase B (18:0), cell envelope, EC 3.1.1.5
   H2O + 1-acylglycerophosphoethanolamine (18:0) => H+ + stearate + sn-glycero-3-phosphoethanolamine  (cell envelope)
   Genes: PLB2 or PLB1
   Evidence: PMID 22345606

142. PE phospholipase B (1-18:1, 2-16:1), cell envelope, EC 3.1.1.5
   H2O + phosphatidylethanolamine (1-18:1, 2-16:1) => H+ + palmitoleate + 1-acylglycerophosphoethanolamine (18:1)  (cell envelope)
   Genes: PLB2 or PLB1
   Evidence: PMID 22345606

143. LPE phospholipase B (18:1), cell envelope, EC 3.1.1.5
   H2O + 1-acylglycerophosphoethanolamine (18:1) => H+ + oleate + sn-glycero-3-phosphoethanolamine  (cell envelope)
   Genes: PLB2 or PLB1
   Evidence: PMID 22345606

144. PE phospholipase B (1-16:0, 2-18:1), cell envelope, EC 3.1.1.5
   H2O + phosphatidylethanolamine (1-16:0, 2-18:1) => H+ + oleate + 1-acylglycerophosphoethanolamine (16:0)  (cell envelope)
   Genes: PLB2 or PLB1
   Evidence: PMID 22345606

145. PE phospholipase B (1-16:1, 2-18:1), cell envelope, EC 3.1.1.5
   H2O + phosphatidylethanolamine (1-16:1, 2-18:1) => H+ + oleate + 1-acylglycerophosphoethanolamine (16:1)  (cell envelope)
   Genes: PLB2 or PLB1
   Evidence: PMID 22345606

146. PE phospholipase B (1-18:0, 2-18:1), cell envelope, EC 3.1.1.5
   H2O + phosphatidylethanolamine (1-18:0, 2-18:1) => H+ + oleate + 1-acylglycerophosphoethanolamine (18:0)  (cell envelope)
   Genes: PLB2 or PLB1
   Evidence: PMID 22345606

147. PE phospholipase B (1-18:1, 2-18:1), cell envelope, EC 3.1.1.5
   H2O + phosphatidylethanolamine (1-18:1, 2-18:1) => H+ + oleate + 1-acylglycerophosphoethanolamine (18:1)  (cell envelope)
   Genes: PLB2 or PLB1
   Evidence: PMID 22345606

148. PC phospholipase D (1-16:0, 2-16:1), cell envelope, EC 3.1.4.4
   H+ + phosphatidylcholine (1-16:0, 2-16:1) + H2O => choline + phosphatidate (1-16:0, 2-16:1)  (cell envelope)
   Genes: SPO14
   Evidence: PMID 22345606
   Note: model.S(600,1778) curated (PR #222)

149. PC phospholipase D (1-16:1, 2-16:1), cell envelope, EC 3.1.4.4
   H+ + H2O + phosphatidylcholine (1-16:1, 2-16:1) => choline + phosphatidate (1-16:1, 2-16:1)  (cell envelope)
   Genes: SPO14
   Evidence: PMID 22345606
   Note: model.S(600,1779) curated (PR #222)

150. PC phospholipase D (1-18:0, 2-16:1), cell envelope, EC 3.1.4.4
   H+ + H2O + phosphatidylcholine (1-18:0, 2-16:1) => choline + phosphatidate (1-18:0, 2-16:1)  (cell envelope)
   Genes: SPO14
   Evidence: PMID 22345606
   Note: model.S(600,1780) curated (PR #222)

151. PC phospholipase D (1-18:1, 2-16:1), cell envelope, EC 3.1.4.4
   H+ + H2O + phosphatidylcholine (1-18:1, 2-16:1) => choline + phosphatidate (1-18:1, 2-16:1)  (cell envelope)
   Genes: SPO14
   Evidence: PMID 22345606
   Note: model.S(600,1781) curated (PR #222)

152. PC phospholipase D (1-16:0, 2-18:1), cell envelope, EC 3.1.4.4
   H+ + H2O + phosphatidylcholine (1-16:0, 2-18:1) => choline + phosphatidate (1-16:0, 2-18:1)  (cell envelope)
   Genes: SPO14
   Evidence: PMID 22345606
   Note: model.S(600,1782) curated (PR #222)

153. PC phospholipase D (1-16:1, 2-18:1), cell envelope, EC 3.1.4.4
   H+ + H2O + phosphatidylcholine (1-16:1, 2-18:1) => choline + phosphatidate (1-16:1, 2-18:1)  (cell envelope)
   Genes: SPO14
   Evidence: PMID 22345606
   Note: model.S(600,1783) curated (PR #222)

154. PC phospholipase D (1-18:0, 2-18:1), cell envelope, EC 3.1.4.4
   H+ + H2O + phosphatidylcholine (1-18:0, 2-18:1) => choline + phosphatidate (1-18:0, 2-18:1)  (cell envelope)
   Genes: SPO14
   Evidence: PMID 22345606
   Note: model.S(600,1784) curated (PR #222)

155. PC phospholipase D (1-18:1, 2-18:1), cell envelope, EC 3.1.4.4
   H+ + H2O + phosphatidylcholine (1-18:1, 2-18:1) => choline + phosphatidate (1-18:1, 2-18:1)  (cell envelope)
   Genes: SPO14
   Evidence: PMID 22345606
   Note: model.S(600,1785) curated (PR #222)

156. Putative esterase YMR210W (EC 3.1.1.-)
   H2O + 1-oleoyl-sn-glycerol => glycerol + H+ + oleate  (cytoplasm)
   Genes: MGL2
   Note: added after new annotation (PR #142)

157. glycerol-3-phosphate dehydrogenase (fad), EC 1.1.5.3
   FAD + glycerol 3-phosphate + H+ => dihydroxyacetone phosphate + FADH2  (mitochondrion)
   Genes: GUT2
   Note: model.S(606,384) curated (PR #222)

158. glycerol-3-phosphate dehydrogenase (NAD), EC 1.1.1.8
   dihydroxyacetone phosphate + H+ + NADH => glycerol 3-phosphate + NAD  (mitochondrion)
   Genes: GPD2